# Quorum sensing - Enterococcus faecium T110
KEGG pathway eft02024
Organism: Enterococcus faecium T110 (Prokaryotes > Bacteria > Bacilli > Enterococcus)
Genes are placed on KEGG's reference pathway by orthology. The organism may not use every step.
Class: Cellular Processes > Cellular community - prokaryotes

Interactions and regulation (reference wiring, genes placed by orthology):
  Key: -> activation, -| inhibition, => induced expression, =| repressed expression, --- binding, -+- dissociation, ..> indirect effect, -/- lost interaction, ... state change.
  M395_02160 [agrC] group (M395_02160 [agrC], M395_02865 [agrC], M395_08830 [agrC], M395_04930 [agrC], M395_00840 [agrC], M395_11185 [agrC]) -> M395_08825 [agrA] group (M395_08825 [agrA], M395_02155 [agrA], M395_00835 [agrA], M395_11175 [agrA]) (phosphorylation)
  M395_08825 [agrA] group => M395_08825 [agrA] group; M395_02160 [agrC] group; M395_02170 [agrB]/M395_08815 [agrB]/M395_00830 [agrB]
  Oxygen -> M395_08455 [ciaH]
  M395_08455 [ciaH] -> M395_08450 [ciaR] (phosphorylation)
  M395_08825 [agrA] group => M395_11155 [blpA]; M395_11145 [blpB]
  M395_04405 [lacD]/M395_04420 [lacD]/M395_00630 [lacD] -| M395_12700 [ropB]/M395_05840 [ropB]/M395_10505 [ropB]
  M395_02170 [agrB]/M395_08815 [agrB]/M395_00830 [agrB] is linked to M395_02160 [agrC] group via GBAP
  M395_06820 [plcR] => M395_06820 [plcR]

Genes:
  M395_04360: hypothetical protein [K12990; EC 2.4.1.-]
  M395_08775: glutamate:gamma-aminobutyrate antiporter [K20265]
  M395_01550: amino acid permease [K20265]
  M395_01910: amino acid permease [K20265]
  M395_02170: accessory gene regulator B [K07813]
  M395_08815: copper ABC transporter permease [K07813]
  M395_00830: accessory gene regulator [K07813]
  M395_02160: histidine kinase [K07706; EC 2.7.13.3]
  M395_02865: ATP-binding protein [K07706; EC 2.7.13.3]
  M395_08830: accessory gene regulator C [K07706; EC 2.7.13.3]
  M395_04930: hypothetical protein [K07706; EC 2.7.13.3]
  M395_00840: histidine kinase [K07706; EC 2.7.13.3]
  M395_11185: histidine kinase [K07706; EC 2.7.13.3]
  M395_08825: histidine kinase [K07707]
  M395_02155: iron ABC transporter substrate-binding protein [K07707]
  M395_00835: accessory gene regulator A [K07707]
  M395_11175: LytTR family transcriptional regulator [K07707]
  M395_08455: histidine kinase [K14982; EC 2.7.13.3]
  M395_08450: transcriptional regulator [K14983]
  M395_10670: peptide ABC transporter substrate-binding protein [K15580]
  M395_10660: peptide ABC transporter permease [K15581]
  M395_10655: peptide ABC transporter permease [K15582]
  M395_10650: peptide ABC transporter ATP-binding protein [K15583]
  M395_10645: peptide ABC transporter substrate-binding protein [K10823]
  M395_11155: peptide ABC transporter ATP-binding protein [K20344]
  M395_11145: iron ABC transporter ATPase [K20345]
  M395_00510: peptide ABC transporter substrate-binding protein [K02035]
  M395_00500: peptide ABC transporter permease [K02033]
  M395_00505: peptide ABC transporter permease [K02034]
  M395_00490: peptide ABC transporter ATPase [K02031]
  M395_00495: peptide ABC transporter substrate-binding protein [K02032]
  M395_12700: transcriptional regulator [K20375]
  M395_05840: DNA-binding protein [K20375]
  M395_10505: transcriptional regulator [K20375]
  M395_04405: tagatose-bisphosphate aldolase [K01635; EC 4.1.2.40]
  M395_04420: tagatose-bisphosphate aldolase [K01635; EC 4.1.2.40]
  M395_00630: tagatose-bisphosphate aldolase [K01635; EC 4.1.2.40]
  M395_13125: membrane protein [K03217]
  M395_04455: cytochrome oxidase biogenesis protein OxaA [K03217]
  M395_12960: hypothetical protein [K20379]
  M395_13215: conjugal transfer protein TraE [K20381]
  M395_11415: preprotein translocase subunit SecE [K03073]
  M395_03850: preprotein translocase subunit SecG [K03075]
  M395_00390: preprotein translocase subunit SecY [K03076]
  M395_01120: preprotein translocase subunit YajC [K03210]
  M395_04000: preprotein translocase subunit SecA [K03070; EC 7.4.2.8]
  M395_00540: cell division protein FtsY [K03110]
  M395_04665: signal recognition particle [K03106; EC 3.6.5.4]
  M395_06820: DNA-binding protein [K20391]
